One subsystem of AGORA2 Citrobacter sp KTE30, a genome-scale metabolic model of Citrobacter sp KTE30, version 2.01: 10 reactions and 11 genes.

- 5-amino-1-(5-phospho-D-ribosyl)imidazole-4-carboxylate + proton -> 5-amino-1-(5-phospho-D-ribosyl)imidazole + Carbon dioxide in the cytosol. 5aizc decarboxylase (EC 4.1.1.21), encoded by (WC1_RS17970 and WC1_RS17965) or WC1_RS17970 or WC1_RS17965.
- Adenosine + Water + proton -> Inosine + Ammonium in the cytosol. Adenosine Deaminase (EC 3.5.4.4), encoded by WC1_RS13270.
- Inosine + hydrogenphosphate <-> Hypoxanthine + alpha-D-Ribose 1-phosphate in the cytosol. Purine-Nucleoside Phosphorylase (Inosine) (EC 2.4.2.1, 2.4.2.15), encoded by (WC1_RS15855 or WC1_RS20705) or WC1_RS07935.
- Deoxyinosine + hydrogenphosphate <-> 2-Deoxy-D-ribose 1-phosphate + Hypoxanthine in the cytosol. Purine-Nucleoside Phosphorylase (Deoxyinosine) (EC 2.4.2.1, 2.4.2.4), encoded by (WC1_RS20705 or WC1_RS15855) or WC1_RS07935.
- 2-deoxyadenosine + hydrogenphosphate <-> 2-Deoxy-D-ribose 1-phosphate + Adenine in the cytosol. Purine-Nucleoside Phosphorylase (Deoxyadenosine) (EC 2.4.2.1), encoded by (WC1_RS20705 or WC1_RS15855) or WC1_RS07935.
- Deoxyguanosine + hydrogenphosphate <-> 2-Deoxy-D-ribose 1-phosphate + Guanine in the cytosol. Purine-Nucleoside Phosphorylase (Deoxyguanosine) (EC 2.4.2.1, 2.4.2.4), encoded by (WC1_RS20705 or WC1_RS15855) or WC1_RS07935.
- Guanosine + hydrogenphosphate <-> Guanine + alpha-D-Ribose 1-phosphate in the cytosol. Purine-Nucleoside Phosphorylase (Guanosine) (EC 2.4.2.1, 2.4.2.15), encoded by (WC1_RS15855 or WC1_RS20705) or WC1_RS07935.
- Adenosine + Water -> Adenine + D-ribose in the cytosol. adenosine hydrolase (EC 3.2.2.8), encoded by WC1_RS20500.
- Water + IMP -> Inosine + hydrogenphosphate in the cytosol. 5-Nucleotidase (IMP) (EC 3.1.3.5, 3.1.3.99), encoded by WC1_RS18105 or WC1_RS00315.
- Diphosphate + Xanthosine 5-phosphate <-> 5-Phospho-alpha-D-ribose 1-diphosphate + Xanthine in the cytosol. Xanthine phosphoribosyltransferase, reversible (EC 2.4.2.22, 2.4.2.8), encoded by WC1_RS20020 or WC1_RS19285.

Genes: WC1_RS17970, WC1_RS17965, WC1_RS13270, WC1_RS20500, WC1_RS18105, WC1_RS00315, WC1_RS20705, WC1_RS15855, WC1_RS07935, WC1_RS20020, WC1_RS19285

Subsystem: Purine catabolism